1386087.3 (emmamglass/Bacterial_Pathogens_GENRE_Database): beta-Alanine metabolism
Organism: Neisseria meningitidis LNP21362
4 reactions and 4 genes.
The model file names no subsystems; reactions are grouped by the subsystem or pathway that their identifiers have in BiGG, VMH, KEGG or MetaCyc, so a group may be only a fragment of its pathway.
Identifiers like dex:HWD60_13890 are KEGG genes, often of other species, which seem to stand in for this genome's matching genes.

- 3-Hydroxypropanoyl-CoA ⇌ Acrylyl-CoA + H2O in the cytosol. 3-Hydroxypropionyl-CoA hydro-lyase (EC 4.2.1.116, 4.2.1.17), encoded by dex:HWD60_13890.
- Acrylyl-CoA + FADH2 → FAD + Propionyl-CoA in the cytosol. Propanoyl-Coa:(Acceptor) 2,3-Oxidoreductase (EC 1.3.99.3), encoded by sphz:E3D81_05400.
- L-Aspartate + H+ → beta-Alanine + CO2 in the cytosol. L-Aspartate 1-Carboxy-Lyase (Beta-Alanine-Forming) (EC 4.1.1.11, 4.1.1.15), encoded by nmx:NMA510612_1652.
- Pantoate + ATP + beta-Alanine → PPi + AMP + 2 H+ + PAN in the cytosol. Pantoate:Beta-Alanine Ligase (Amp-Forming) (EC 6.3.2.1), encoded by nme:NMB0871.